SRR9222354.asm1 (Gibbons-Lab/2021_microbiome_course_data): Starch and sucrose metabolism
Organism: an organism or community that the file does not name
13 reactions and 14 genes.
The model file names no subsystems; reactions are grouped by the subsystem or pathway that their identifiers have in BiGG, VMH, KEGG or MetaCyc, so a group may be only a fragment of its pathway.

1. 6PHBG_2
   Cellobiose 6 phosphate C12H21O14P + H2O → D-Glucose 6-phosphate + D-Glucose + 2 H+  (cytosol)
   Genes: k79_32_72 or k79_41_105 or k79_98_28

2. Maltose 6  phosphate glucosidase (MAL6PG), EC 3.2.1.122
   H2O + Maltose 6'-phosphate ⇌ D-Glucose 6-phosphate + D-Glucose  (cytosol)
   Genes: k79_41_105 or k79_98_28

3. Beta-glucosidase (BGLA), EC 3.2.1.21, 3.2.1.74
   Cellobiose + H2O ⇌ 2 D-Glucose  (cytosol)
   Genes: k79_32_72 or k79_93_146

4. Beta-glucoside kinase (BGLK)
   ATP + Cellobiose + H2O → ADP + D-Glucose 6-phosphate + D-Glucose + H+  (cytosol)
   Genes: k79_32_12

5. FFSD_2
   H2O + Sucrose 6-phosphate → Beta-D-fructose + D-Glucose 6-phosphate  (cytosol)
   Genes: k79_93_110

6. Glycogen synthase  ADPGlc   4 units (GLCS3_1)
   4 ADPglucose → 4 ADP + Glycogen 4 units linear glucan + 4 H+  (cytosol)
   Genes: k79_113_99

7. 1 4 alpha glucan branching enzyme  glyg4n   bglyg4n (GLBRAN3)
   Glycogen 4 units linear glucan → Branching glycogen 4 units  (cytosol)
   Genes: k79_48_20

8. Glycogen debranching enzyme  bglyg4n   glyg4n (GLDBRAN3)
   Branching glycogen 4 units → Glycogen 4 units linear glucan  (cytosol)
   Genes: k79_112_66

9. Isoamylase (ISOAML)
   Branching glycogen 4 units + H2O → Maltotetraose  (cytosol)
   Genes: k79_112_66

10. RXN-12960 (MAK)
   ATP + Maltose ⇌ ADP + H+ + Alpha-maltose 1-phosphate  (cytosol)
   Genes: k79_38_3

11. Maltosyltransferase  4 units specific (MALTT)
   2 Alpha-maltose 1-phosphate → Glycogen 4 units linear glucan + 2 Phosphate  (cytosol)
   Genes: k79_62_24

12. Alpha glucosidase (MALT), EC 3.2.1.20
   H2O + Maltose → 2 D-Glucose  (cytosol)
   Genes: k79_65_27 or k79_71_63

13. MNXR86162 (PEPA)
   Maltose + Phosphate → H2O + Maltose 6'-phosphate  (cytosol)
   Genes: k79_46_27